Fatty acid activation in an organism or community that the file does not name
Subsystem of 1350_or_mb1_mdr_rdr_dp_mb2_lib_bz_fix (JorgeAEP/JorgeEspejel_MasterThesis), a genome-scale metabolic model of an organism or community that the file does not name. It holds 8 reactions and 1 gene.
The model file names no subsystems; reactions are grouped by the subsystem or pathway that their identifiers have in BiGG, VMH, KEGG or MetaCyc, so a group may be only a fragment of its pathway.

1. Fatty acid  CoA ligase  hexadecanoate (FACOAL160), EC 6.2.1.3
   ATP + CoA + Hexadecanoate (n-C16:0) → AMP + Palmitoyl-CoA (n-C16:0CoA) + Diphosphate  (cytosol)
   Genes: PHODBB_02431

2. Fatty acid  CoA ligase  hexadecenoate (FACOAL161)
   ATP + CoA + Hexadecenoate (n-C16:1) → AMP + Hexadecenoyl-CoA (n-C16:1CoA) + Diphosphate  (cytosol)
   Genes: PHODBB_02431

3. Fatty acid  CoA ligase  octadecanoate (FACOAL180), EC 6.2.1.3
   ATP + CoA + Octadecanoate (n-C18:0) → AMP + Diphosphate + Stearoyl-CoA (n-C18:0CoA)  (cytosol)
   Genes: PHODBB_02431

4. Fatty acid  CoA ligase  octadecenoate (FACOAL181)
   ATP + CoA + Octadecenoate (n-C18:1) → AMP + Octadecenoyl-CoA (n-C18:1CoA) + Diphosphate  (cytosol)
   Genes: PHODBB_02431

5. Fatty-acid--CoA ligase (FACOAL1812)
   ATP + CoA + Vaccenic acid → AMP + Diphosphate + Vaccenyl coenzyme A  (cytosol)
   Genes: PHODBB_02431

6. Linoleic acid:CoA ligase (AMP-forming) (FACOAL1821), EC 6.2.1.3
   ATP + CoA + Linoleic acid (all cis C18:2) n-6 → AMP + Linoleic coenzyme A + Diphosphate  (cytosol)
   Genes: PHODBB_02431

7. Fatty-acid--CoA ligase (FACOAL200)
   Arachidic acid + ATP + CoA ⇌ AMP + Arachidyl coenzyme A + Diphosphate  (cytosol)

8. Fatty-acid--CoA ligase (octanoate) (FACOAL80), EC 6.2.1.3
   ATP + CoA + Octanoate (n-C8:0) → AMP + Octanoyl-CoA (n-C8:0CoA) + Diphosphate  (cytosol)
   Genes: PHODBB_02431